Cofactor and Prosthetic Group Metabolism in Pantoea dispersa
Subsystem of Pantoea.dispersa_28_model (LanCong07/maize), a genome-scale metabolic model of Pantoea dispersa. It holds 3 reactions.
The model file names no subsystems; reactions are grouped by the subsystem or pathway that their identifiers have in BiGG, VMH, KEGG or MetaCyc, so a group may be only a fragment of its pathway.

reaction | equation | compartment | EC | gene rule | PMID
DPCOAK_1: Dephospho-CoA kinase | ATP + Dephospho-CoA -> ADP + CoA + H+ | cytosol | - | - | -
FMNAT_1: FMN adenylyltransferase | ATP + FMN C17H19N4O9P + H+ -> FAD + Diphosphate | cytosol | - | - | -
MEVK1_1: Mevalonate kinase (atp) | ATP + R Mevalonate -> R 5 Phosphomevalonate + ADP + H+ | cytosol | - | - | -